Cardiolipin Biosynthesis CL(18:0/22:5(7Z,10Z,13Z,16Z,19Z)/22:5(7Z,10Z,13Z,16Z,19Z)/18:2(9Z,12Z)) (SMP0093841, PW094862)

Organism: Rattus norvegicus
Category: Metabolic

Summary
Cardiolipin (CL) is an important component of the inner mitochondrial membrane where it constitutes about 20% of the total lipid composition. It is essential for the optimal function of numerous enzymes that are involved in mitochondrial energy metabolism (Wikipedia). Cardiolipin biosynthesis occurs mainly in the mitochondria, but there also exists an alternative synthesis route for CDP-diacylglycerol that takes place in the endoplasmic reticulum. This second route may supplement this pathway. All membrane-localized enzymes are coloured dark green in the image. First, dihydroxyacetone phosphate (or glycerone phosphate) from glycolysis is used by the cytosolic enzyme glycerol-3-phosphate dehydrogenase [NAD(+)] to synthesize sn-glycerol 3-phosphate. Second, the mitochondrial outer membrane enzyme glycerol-3-phosphate acyltransferase esterifies an acyl-group to the sn-1 position of sn-glycerol 3-phosphate to form 1-acyl-sn-glycerol 3-phosphate (lysophosphatidic acid or LPA). Third, the enzyme 1-acyl-sn-glycerol-3-phosphate acyltransferase converts LPA into phosphatidic acid (PA or 1,2-diacyl-sn-glycerol 3-phosphate) by esterifying an acyl-group to the sn-2 position of the glycerol backbone. PA is then transferred to the inner mitochondrial membrane to continue cardiolipin synthesis. Fourth, magnesium-dependent phosphatidate cytidylyltransferase catalyzes the conversion of PA into CDP-diacylglycerol. Fifth, CDP-diacylglycerol--glycerol-3-phosphate 3-phosphatidyltransferase synthesizes phosphatidylglycerophosphate (PGP). Sixth, phosphatidylglycerophosphatase and protein-tyrosine phosphatase dephosphorylates PGP to form phosphatidylglycerol (PG). Last, cardiolipin synthase catalyzes the synthesis of cardiolipin by transferring a phosphatidyl group from a second CDP-diacylglycerol to PG. It requires a divalent metal cation cofactor.

Reactions
1. NADH + Dihydroxyacetone phosphate + Hydrogen Ion => NAD + Glycerol 3-phosphate; catalyst: Glycerol-3-phosphate dehydrogenase [NAD(+)], cytoplasmic (Gpd1l)
2. Stearoyl-CoA + Glycerol 3-phosphate => Coenzyme A + LPA(18:0/0:0); catalyst: Glycerol-3-phosphate acyltransferase 2, mitochondrial (Gpat2)
3. Clupanodonoyl-CoA + LPA(18:0/0:0) => Coenzyme A + PA(18:0/22:5(7Z,10Z,13Z,16Z,19Z)); catalyst: 1-acylglycerol-3-phosphate O-acyltransferase 1
4. Transport: PA(18:0/22:5(7Z,10Z,13Z,16Z,19Z)) [Mitochondrial Outer Membrane] => PA(18:0/22:5(7Z,10Z,13Z,16Z,19Z)) [Mitochondrial Inner Membrane]
5. PA(18:0/22:5(7Z,10Z,13Z,16Z,19Z)) + Cytidine triphosphate => CDP-DG(18:0/22:5(7Z,10Z,13Z,16Z,19Z)) + Pyrophosphate; catalyst: Phosphatidate cytidylyltransferase (Cds2); EC 2.7.7.41
6. CDP-DG(18:0/22:5(7Z,10Z,13Z,16Z,19Z)) + Glycerol 3-phosphate => Cytidine monophosphate + PGP(18:0/22:5(7Z,10Z,13Z,16Z,19Z)); catalyst: CDP-diacylglycerol--glycerol-3-phosphate 3-phosphatidyltransferase (Pgs1); EC 2.7.8.5
7. Water + PGP(18:0/22:5(7Z,10Z,13Z,16Z,19Z)) => PG(18:0/22:5(7Z,10Z,13Z,16Z,19Z)) + Phosphate; catalyst: Phosphatidylglycerophosphatase and protein-tyrosine phosphatase 1 (Ptpmt1)
8. PG(18:0/22:5(7Z,10Z,13Z,16Z,19Z)) + CDP-DG(22:5(7Z,10Z,13Z,16Z,19Z)/18:2(9Z,12Z)) => Cytidine monophosphate + CL(18:0/22:5(7Z,10Z,13Z,16Z,19Z)/22:5(7Z,10Z,13Z,16Z,19Z)/18:2(9Z,12Z)); catalyst: Cardiolipin synthase (CMP-forming) (Crls1)

Linked pathways
Glycolysis via Dihydroxyacetone phosphate

Proteins
Phosphatidate cytidylyltransferase (Cds2, G3V8W2); Phosphatidylglycerophosphatase and protein-tyrosine phosphatase 1 (Ptpmt1, G3V7B6); CDP-diacylglycerol--glycerol-3-phosphate 3-phosphatidyltransferase (Pgs1, D4A5W8); Cardiolipin synthase (CMP-forming) (Crls1, Q5U2V5); Glycerol-3-phosphate dehydrogenase [NAD(+)] (Gpd1l, D3ZAP9); Glycerol-3-phosphate acyltransferase 2, mitochondrial (Gpat2, D3ZI76); 1-acylglycerol-3-phosphate O-acyltransferase 1

Metabolites
CDP-DG(18:0/22:5(7Z,10Z,13Z,16Z,19Z)); CDP-DG(22:5(7Z,10Z,13Z,16Z,19Z)/18:2(9Z,12Z)); CL(18:0/22:5(7Z,10Z,13Z,16Z,19Z)/22:5(7Z,10Z,13Z,16Z,19Z)/18:2(9Z,12Z)); Clupanodonoyl-CoA; Coenzyme A; Cytidine monophosphate; Cytidine triphosphate; Dihydroxyacetone phosphate; Glycerol 3-phosphate; Hydrogen Ion; LPA(18:0/0:0); NAD; NADH; PA(18:0/22:5(7Z,10Z,13Z,16Z,19Z)); PG(18:0/22:5(7Z,10Z,13Z,16Z,19Z)); PGP(18:0/22:5(7Z,10Z,13Z,16Z,19Z)); Phosphate; Pyrophosphate; Stearoyl-CoA; Water